Cardiolipin Biosynthesis CL(18:1(9Z)/16:0/20:4(5Z,8Z,11Z,14Z)/20:4(5Z,8Z,11Z,14Z)) (SMP0079106, PW080122)

Organism: Bos taurus
Category: Metabolic

Description:
Cardiolipin (CL) is an important component of the inner mitochondrial membrane where it constitutes about 20% of the total lipid composition. It is essential for the optimal function of numerous enzymes that are involved in mitochondrial energy metabolism. (Wikipedia) Cardiolipin biosynthesis occurs mainly in the mitochondria, but there also exists an alternative synthesis route for CDP-diacylglycerol that takes place in the endoplasmic reticulum. This second route may supplement this pathway. All membrane-localized enzymes are coloured dark green in the image. First, dihydroxyacetone phosphate (or glycerone phosphate) from glycolysis is used by the cytosolic enzyme glycerol-3-phosphate dehydrogenase [NAD(+)] to synthesize sn-glycerol 3-phosphate. Second, the mitochondrial outer membrane enzyme glycerol-3-phosphate acyltransferase esterifies an acyl-group to the sn-1 position of sn-glycerol 3-phosphate to form 1-acyl-sn-glycerol 3-phosphate (lysophosphatidic acid or LPA). Third, the enzyme 1-acyl-sn-glycerol-3-phosphate acyltransferase converts LPA into phosphatidic acid (PA or 1,2-diacyl-sn-glycerol 3-phosphate) by esterifying an acyl-group to the sn-2 position of the glycerol backbone. PA is then transferred to the inner mitochondrial membrane to continue cardiolipin synthesis. Fourth, magnesium-dependent phosphatidate cytidylyltransferase catalyzes the conversion of PA into CDP-diacylglycerol. Fifth, CDP-diacylglycerol--glycerol-3-phosphate 3-phosphatidyltransferase synthesizes phosphatidylglycerophosphate (PGP). Sixth, phosphatidylglycerophosphatase and protein-tyrosine phosphatase dephosphorylates PGP to form phosphatidylglycerol (PG). Last, cardiolipin synthase catalyzes the synthesis of cardiolipin by transferring a phosphatidyl group from a second CDP-diacylglycerol to PG. It requires a divalent metal cation cofactor.

Proteins:
Glycerol-3-phosphate dehydrogenase [NAD(+)], cytoplasmic (GPD1, Q5EA88); Phosphatidate cytidylyltransferase 2 (CDS2, A0JNC1); Dihydroxyacetone phosphate acyltransferase (GNPAT, A4IF87); CDP-diacylglycerol--glycerol-3-phosphate 3-phosphatidyltransferase, mitochondrial (PGS1, Q2KJ28); CRLS1 protein (CRLS1, A5PJS7); Protein tyrosine phosphatase, mitochondrial 1 (PTPMT1, Q2NKZ7); 1-acyl-sn-glycerol-3-phosphate acyltransferase delta (AGPAT4, Q5E9R2)

Metabolites:
CDP-DG(18:1(9Z)/16:0); CDP-DG(20:4(5Z,8Z,11Z,14Z)/20:4(5Z,8Z,11Z,14Z)); CL(18:1(9Z)/16:0/20:4(5Z,8Z,11Z,14Z)/20:4(5Z,8Z,11Z,14Z)); Coenzyme A; Cytidine monophosphate; Cytidine triphosphate; Dihydroxyacetone phosphate; Glycerol 3-phosphate; Hydrogen Ion; LPA(18:1(9Z)/0:0); NAD; NADH; Oleoyl-CoA; PA(18:1(9Z)/16:0); PG(18:1(9Z)/16:0); PGP(18:1(9Z)/16:0); Palmityl-CoA; Phosphate; Pyrophosphate; Water

Steps:
1. NADH + Dihydroxyacetone phosphate + Hydrogen Ion => NAD + Glycerol 3-phosphate; enzyme: Glycerol-3-phosphate dehydrogenase [NAD(+)], cytoplasmic (GPD1)
2. Oleoyl-CoA + Glycerol 3-phosphate => Coenzyme A + LPA(18:1(9Z)/0:0); enzyme: Dihydroxyacetone phosphate acyltransferase (GNPAT)
3. LPA(18:1(9Z)/0:0) + Palmityl-CoA => Coenzyme A + PA(18:1(9Z)/16:0); enzyme: 1-acyl-sn-glycerol-3-phosphate acyltransferase delta (AGPAT4)
4. Transport: PA(18:1(9Z)/16:0) [Mitochondrial Outer Membrane] => PA(18:1(9Z)/16:0) [Mitochondrial Inner Membrane]
5. PA(18:1(9Z)/16:0) + Cytidine triphosphate => CDP-DG(18:1(9Z)/16:0) + Pyrophosphate; enzyme: Phosphatidate cytidylyltransferase 2 (CDS2); EC 2.7.7.41
6. CDP-DG(18:1(9Z)/16:0) + Glycerol 3-phosphate => Cytidine monophosphate + PGP(18:1(9Z)/16:0); enzyme: CDP-diacylglycerol--glycerol-3-phosphate 3-phosphatidyltransferase, mitochondrial (PGS1); EC 2.7.8.5
7. PGP(18:1(9Z)/16:0) + Water => PG(18:1(9Z)/16:0) + Phosphate; enzyme: Protein tyrosine phosphatase, mitochondrial 1 (PTPMT1)
8. PG(18:1(9Z)/16:0) + CDP-DG(20:4(5Z,8Z,11Z,14Z)/20:4(5Z,8Z,11Z,14Z)) => Cytidine monophosphate + CL(18:1(9Z)/16:0/20:4(5Z,8Z,11Z,14Z)/20:4(5Z,8Z,11Z,14Z)); enzyme: CRLS1 protein (CRLS1)

Linked pathways:
Glycolysis via Dihydroxyacetone phosphate